Ubiquinone and other terpenoid-quinone biosynthesis in an organism or community that the file does not name
Subsystem of model_bm_6 (elifesciences-publications/Brugia_metabolic_network), a genome-scale metabolic model of an organism or community that the file does not name. It holds 17 reactions.
The model file names no subsystems; reactions are grouped by the subsystem or pathway that their identifiers have in BiGG, VMH, KEGG or MetaCyc, so a group may be only a fragment of its pathway.

1. L-tyrosine:2-oxoglutarate aminotransferase (R00734)
   2-Oxoglutarate + L-Tyrosine <=> L-Glutamate + 3-(4-Hydroxyphenyl)pyruvate  (cytosol)

2. L-tyrosine:2-oxoglutarate aminotransferase (R00734_M)
   2-Oxoglutarate + L-Tyrosine <=> L-Glutamate + 3-(4-Hydroxyphenyl)pyruvate  (mitochondrion)

3. L-tyrosine:2-oxoglutarate aminotransferase (R00734_W)
   2-Oxoglutarate + L-Tyrosine <=> L-Glutamate + 3-(4-Hydroxyphenyl)pyruvate  (compartment w)

4. S-adenosyl-L-methionine:2-hexaprenyl-3-methyl-5-hydroxy-6-methoxy-1,4-benzoquinone 3-O-methyltransferase (R02175_W)
   S-Adenosyl-L-methionine + 2-Hexaprenyl-3-methyl-5-hydroxy-6-methoxy-1,4-benzoquinone => S-Adenosyl-L-homocysteine + Ubiquinone-6  (compartment w)

5. rxn03391 (R04983)
   S-Adenosyl-L-methionine + 2-Hexaprenyl-6-methoxy-1,4-benzoquinone => S-Adenosyl-L-homocysteine + 2-Hexaprenyl-3-methyl-6-methoxy-1,4-benzoquinone  (cytosol)

6. rxn03391 (R04983_W)
   S-Adenosyl-L-methionine + 2-Hexaprenyl-6-methoxy-1,4-benzoquinone => S-Adenosyl-L-homocysteine + 2-Hexaprenyl-3-methyl-6-methoxy-1,4-benzoquinone  (compartment w)

7. 2-octaprenyl-6-hydroxyphenol methylase (R04988_W)
   S-Adenosyl-L-methionine + 2-Octaprenyl-6-hydroxyphenol => S-Adenosyl-L-homocysteine + 2-Octaprenyl-6-methoxyphenol  (compartment w)

8. R04990
   S-Adenosyl-L-methionine + 2-Octaprenyl-6-methoxy-1,4-benzoquinone => S-Adenosyl-L-homocysteine + 2-Octaprenyl-3-methyl-6-methoxy-1,4-benzoquinone  (cytosol)

9. R04990_W
   S-Adenosyl-L-methionine + 2-Octaprenyl-6-methoxy-1,4-benzoquinone => S-Adenosyl-L-homocysteine + 2-Octaprenyl-3-methyl-6-methoxy-1,4-benzoquinone  (compartment w)

10. s-adenosylmethione:2-demethylmenaquinol methyltransferase (R04993_W)
   S-Adenosyl-L-methionine + 2-Demethylmenaquinone => S-Adenosyl-L-homocysteine + Menaquinone  (compartment w)

11. 3-demethylubiquinone-9 3-o-methyltransferase (R05614_W)
   S-Adenosyl-L-methionine + 2-Octaprenyl-3-methyl-5-hydroxy-6-methoxy-1,4-benzoquinone => S-Adenosyl-L-homocysteine + Ubiquinone-8  (compartment w)

12. rxn04674 (R06859_W)
   S-Adenosyl-L-methionine + Demethylphylloquinone => S-Adenosyl-L-homocysteine + Vitamin K1  (compartment w)

13. S-adenosyl-L-methionine:2-nonaprenyl-3-methyl-5-hydroxy-6-methoxy-1,4-benzoquinone 3-O-methyltransferase (R07235_W)
   S-Adenosyl-L-methionine + 3-Demethylubiquinone-9 => S-Adenosyl-L-homocysteine + Ubiquinone-9  (compartment w)

14. S-adenosyl-L-methionine:3-polyprenylcatechol 1-O-methyltransferase (R08769_W)
   S-Adenosyl-L-methionine + 2-Polyprenyl-6-hydroxyphenol => S-Adenosyl-L-homocysteine + 2-Polyprenyl-6-methoxyphenol  (compartment w)

15. R08774 (R08774_M)
   S-Adenosyl-L-methionine + 2-Polyprenyl-6-methoxy-1,4-benzoquinone => S-Adenosyl-L-homocysteine + 2-Polyprenyl-3-methyl-6-methoxy-1,4-benzoquinone  (mitochondrion)

16. R08774 (R08774_W)
   S-Adenosyl-L-methionine + 2-Polyprenyl-6-methoxy-1,4-benzoquinone => S-Adenosyl-L-homocysteine + 2-Polyprenyl-3-methyl-6-methoxy-1,4-benzoquinone  (compartment w)

17. S-adenosyl-L-methionine:3-hydroxy-2-methoxy-5-methyl-6-(all-trans-polyprenyl)-1,4-benzoquinone 3-O-methyltransferase (R08781_W)
   S-Adenosyl-L-methionine + 2-Polyprenyl-3-methyl-5-hydroxy-6-methoxy-1,4-benzoquinone => S-Adenosyl-L-homocysteine + Ubiquinone  (compartment w)